Peptidoglycan biosynthesis in Geobacter bemidjiensis (strain Bem / ATCC BAA-1014 / DSM 16622)
Subsystem of Path2Models BMID000000140854, a genome-scale metabolic model of Geobacter bemidjiensis (strain Bem / ATCC BAA-1014 / DSM 16622). It holds 14 reactions and 25 genes.
The model assigns no subsystems; reactions are grouped by the KEGG pathway of their KEGG reaction, so a group may be only a fragment of its pathway. Arrows are two-way because the pipeline did not curate directions.

1. UDP-N-acetylmuramoyl-L-alanyl-D-glutamyl-meso-2,6-diaminoheptanedioate:D-alanyl-D-alanine ligase(ADP-forming), EC 6.3.2.10, 6.3.2.15
   H(+) + UDP-N-acetylmuramoyl-L-alanyl-D-glutamyl-6-carboxy-L-lysyl-D-alanyl-D-alanine + ADP + phosphate <-> UDP-N-acetylmuramoyl-L-alanyl-D-gamma-glutamyl-meso-2,6-diaminoheptanedioate(4-) + ATP + D-alanyl-D-alanine  (intracellular)
   Genes: Gbem_0487 or MetaCyc_GHFR_491_MONOMER

2. D-alanine:D-alanine ligase (ADP-forming), EC 6.3.2.4
   H(+) + D-alanyl-D-alanine + ADP + phosphate <-> 2 D-alanine zwitterion + ATP  (intracellular)
   Genes: Gbem_0494 or MetaCyc_GHFR_498_MONOMER

3. UDP-N-acetylmuramoyl-L-alanyl-D-glutamyl-L-lysine:alanyl-D-alanine ligase (ADP-forming), EC 6.3.2.10
   H(+) + ADP + UDP-N-acetyl-alpha-D-muramoyl-L-alanyl-gamma-D-glutamyl-L-lysyl-D-alanyl-D-alanine + phosphate <-> ATP + D-alanyl-D-alanine + UDP-N-acetylmuramoyl-L-alanyl-D-gamma-glutamyl-L-lysine(3-)  (intracellular)
   Genes: Gbem_0487

4. UDP-N-acetylmuramoyl-L-alanyl-D-glutamate:(L)-meso-2,6-diaminoheptanedioate gamma-ligase (ADP-forming), EC 6.3.2.13
   H(+) + UDP-N-acetylmuramoyl-L-alanyl-D-gamma-glutamyl-meso-2,6-diaminoheptanedioate(4-) + ADP + phosphate <-> ATP + meso-2,6-diaminopimelic acid dizwitterion + UDP-N-acetylmuramoyl-L-alanyl-D-glutamate(4-)  (intracellular)
   Genes: Gbem_0486 or MetaCyc_GHFR_490_MONOMER

5. UDP-N-acetylmuramoyl-L-alanine:D-glutamate ligase(ADP-forming), EC 6.3.2.9
   H(+) + ADP + phosphate + UDP-N-acetylmuramoyl-L-alanyl-D-glutamate(4-) <-> UDP-N-acetylmuramoyl-L-alaninate(3-) + ATP + D-glutamate  (intracellular)
   Genes: Gbem_0489 or MetaCyc_GHFR_493_MONOMER

6. UDP-N-acetylmuramate:L-alanine ligase (ADP-forming), EC 6.3.2.8
   H(+) + UDP-N-acetylmuramoyl-L-alaninate(3-) + ADP + phosphate <-> ATP + L-alanine zwitterion + UDP-N-acetyl-alpha-D-muramate  (intracellular)
   Genes: Gbem_0492 or MetaCyc_GHFR_496_MONOMER

7. UDP-N-acetylmuramate:NADP+ oxidoreductase, EC 1.1.1.158
   H(+) + NADH(2-) + UDP-N-acetyl-3-O-(1-carboxylatovinyl)-alpha-D-glucosamine <-> UDP-N-acetyl-alpha-D-muramate + NAD(+)  (intracellular)
   Genes: Gbem_0493 or Gbem_3180

8. UDP-N-acetylmuramate:NADP+ oxidoreductase, EC 1.1.1.158
   H(+) + UDP-N-acetyl-3-O-(1-carboxylatovinyl)-alpha-D-glucosamine + NADPH <-> NADP(+) + UDP-N-acetyl-alpha-D-muramate  (intracellular)
   Genes: Gbem_0493 or Gbem_3180 or MetaCyc_GHFR_497_MONOMER or MetaCyc_GHFR_3243_MONOMER

9. undecaprenyl-diphosphate phosphohydrolase, EC 3.6.1.27
   H2O + Undecaprenyl diphosphate <-> H(+) + ditrans,octacis-undecaprenyl phosphate + phosphate  (intracellular)
   Genes: Gbem_2561 or Gbem_3783 or MetaCyc_GHFR_2203_MONOMER or MetaCyc_GHFR_2611_MONOMER or MetaCyc_GHFR_3851_MONOMER

10. UDPMurAc(oyl-L-Ala-D-gamma-Glu-L-Lys-D-Ala-D-Ala):undecaprenyl-phosphate phospho-N-acetylmuramoyl-pentapeptide-transferase, EC 2.7.8.13
   undecaprenyldiphosphonato-N-acetylmuramoyl-L-alanyl-D-gamma-glutamyl-L-lysyl-D-alanyl-D-alanine + UMP(2-) <-> UDP-N-acetyl-alpha-D-muramoyl-L-alanyl-gamma-D-glutamyl-L-lysyl-D-alanyl-D-alanine + ditrans,octacis-undecaprenyl phosphate  (intracellular)
   Genes: Gbem_0488

11. UDP-N-acetylmuramoyl-L-alanyl-gamma-D-glutamyl-meso-2,6-diaminopimeloyl-D-alanyl-D-alanine:undecaprenyl-phosphate phospho-N-acetylmuramoyl-pentapeptide-transferase, EC 2.7.8.13
   UDP-N-acetylmuramoyl-L-alanyl-D-glutamyl-6-carboxy-L-lysyl-D-alanyl-D-alanine + ditrans,octacis-undecaprenyl phosphate <-> N-acetylmuramoyl-L-alanyl-D-glutamyl-meso-2,6-diaminopimelyl-D-alanyl-D-alanine-diphosphoundecaprenol + UMP(2-)  (intracellular)
   Genes: Gbem_0488 or MetaCyc_GHFR_492_MONOMER

12. UDP-N-acetyl-D-glucosamine:undecaprenyl-diphospho-N-acetylmuramoyl-L-alanyl-gamma-D-glutamyl-meso-2,6-diaminopimeloyl-D-alanyl-D-alanine 4-beta-N-acetylglucosaminlytransferase, EC 2.4.1.227
   H(+) + N-acetylmuramoyl-L-alanyl-D-glutamyl-meso-2,6-diaminopimelyl-D-alanyl-D-alanine-diphosphoundecaprenyl-N-acetylglucosamine + UDP <-> N-acetylmuramoyl-L-alanyl-D-glutamyl-meso-2,6-diaminopimelyl-D-alanyl-D-alanine-diphosphoundecaprenol + UDP-N-acetyl-alpha-D-glucosamine(2-)  (intracellular)
   Genes: Gbem_0491 or MetaCyc_GHFR_495_MONOMER

13. Phosphoenolpyruvate:UDP-N-acetyl-D-glucosamine 1-carboxyvinyl-transferase, EC 2.5.1.7
   UDP-N-acetyl-alpha-D-glucosamine(2-) + phosphoenolpyruvate <-> UDP-N-acetyl-3-O-(1-carboxylatovinyl)-alpha-D-glucosamine + phosphate  (intracellular)
   Genes: Gbem_3707 or MetaCyc_GHFR_3776_MONOMER

14. UDP-N-acetyl-D-glucosamine:N-acetyl-alpha-D-muramyl(oyl-L-Ala-gamma-D-Glu-L-Lys-D-Ala-D-Ala)-diphosphoundecaprenol 4-beta-N-acetylglucosaminlytransferase, EC 2.4.1.227
   H(+) + undecaprenyldiphosphonato-N-acetyl-(N-acetylglucosaminyl)muramoyl-L-alanyl-gamma-D-glutamyl-L-lysyl-D-alanyl-D-alanine + UDP <-> undecaprenyldiphosphonato-N-acetylmuramoyl-L-alanyl-D-gamma-glutamyl-L-lysyl-D-alanyl-D-alanine + UDP-N-acetyl-alpha-D-glucosamine(2-)  (intracellular)
   Genes: Gbem_0491 or MetaCyc_GHFR_495_MONOMER